Starch and sucrose metabolism in an organism or community that the file does not name (part 2 of 2)
Subsystem of cochliobolus_maize_leaf_community (niazchebuet/mazie_CH), a genome-scale metabolic model of an organism or community that the file does not name. It holds 64 reactions and 98 genes.
The model file names no subsystems; reactions are grouped by the subsystem or pathway that their identifiers have in BiGG, VMH, KEGG or MetaCyc, so a group may be only a fragment of its pathway.

27. beta-D-Glucose 1-phosphate 1,6-phosphomutase
   Beta-D-Glucose 1-Phosphate → Beta-D-Glucose 6-Phosphate  (cytosol)

28. beta-D-Glucose 1-phosphate 1,6-phosphomutase
   Beta-D-Glucose 1-Phosphate → Beta-D-Glucose 6-Phosphate  (d)

29. Trehalose-6-phosphate phosphohydrolase
   H2O + Alpha,Alpha'-Trehalose 6-Phosphate → Orthophosphate + Alpha,Alpha-Trehalose  (cytosol)
   Genes: GRMZM2G068943

30. alpha,alpha-trehalose glucohydrolase
   H2O + Alpha,Alpha-Trehalose → 2 Alpha-Glucose  (cytosol)
   Genes: GRMZM2G162690

31. Trehalose-6-phosphate phosphohydrolase
   H2O + Alpha,Alpha'-Trehalose 6-Phosphate → Orthophosphate + Alpha,Alpha-Trehalose  (d)
   Genes: GRMZM2G068943

32. alpha,alpha-trehalose glucohydrolase
   H2O + Alpha,Alpha-Trehalose → 2 Alpha-Glucose  (d)
   Genes: GRMZM2G162690

33. D-Glucoside glucohydrolase
   D-Glucoside + H2O → Roh + Alpha-D-Glucose  (compartment p)
   Genes: GRMZM2G146192 or GRMZM2G015804 or GRMZM2G146192 or GRMZM2G426467 or GRMZM2G146192 or AC234160.1_FG003 or GRMZM2G146192 or GRMZM2G115065 or GRMZM2G015804 or GRMZM2G426467 or GRMZM2G015804 or AC234160.1_FG003 or GRMZM2G015804 or GRMZM2G115065 or GRMZM2G426467 or AC234160.1_FG003 or GRMZM2G426467 or GRMZM2G115065 or AC234160.1_FG003 or GRMZM2G115065

34. D-Glucoside glucohydrolase
   D-Glucoside + H2O → Roh + Alpha-D-Glucose  (q)
   Genes: GRMZM2G146192 or GRMZM2G015804 or GRMZM2G146192 or GRMZM2G426467 or GRMZM2G146192 or AC234160.1_FG003 or GRMZM2G146192 or GRMZM2G115065 or GRMZM2G015804 or GRMZM2G426467 or GRMZM2G015804 or AC234160.1_FG003 or GRMZM2G015804 or GRMZM2G115065 or GRMZM2G426467 or AC234160.1_FG003 or GRMZM2G426467 or GRMZM2G115065 or AC234160.1_FG003 or GRMZM2G115065

35. alpha,alpha-trehalose glucohydrolase
   Alpha,Alpha-Trehalose + H2O → 2 Alpha-Glucose  (compartment p)
   Genes: GRMZM2G162690

36. 1,4-alpha-D-Glucan 1,4-alpha-D-glucan 4-alpha-D-glycosyltransferase
   15 Alpha-Glucose + 1-4-Alpha-D-Glucan → 15 Maltose  (compartment p)
   Genes: GRMZM2G013811

37. cellobiose glucohydrolase
   H2O + Maltose → 2 Beta-D-Glucose  (compartment p)
   Genes: GRMZM2G146192 or GRMZM2G015804 or GRMZM2G146192 or GRMZM2G426467 or GRMZM2G146192 or AC234160.1_FG003 or GRMZM2G146192 or GRMZM2G115065 or GRMZM2G015804 or GRMZM2G426467 or GRMZM2G015804 or AC234160.1_FG003 or GRMZM2G015804 or GRMZM2G115065 or GRMZM2G426467 or AC234160.1_FG003 or GRMZM2G426467 or GRMZM2G115065 or AC234160.1_FG003 or GRMZM2G115065

38. maltose glucohydrolase
   H2O + Maltose → 2 Alpha-D-Glucose  (compartment p)
   Genes: GRMZM2G163129

39. cellobiose glucohydrolase
   H2O + Maltose → 2 Alpha-Glucose  (compartment p)

40. alpha,alpha-trehalose glucohydrolase
   Alpha,Alpha-Trehalose + H2O → 2 Alpha-Glucose  (q)
   Genes: GRMZM2G162690

41. 1,4-alpha-D-Glucan 1,4-alpha-D-glucan 4-alpha-D-glycosyltransferase
   15 Alpha-Glucose + 1-4-Alpha-D-Glucan → 15 Maltose  (q)
   Genes: GRMZM2G013811

42. cellobiose glucohydrolase
   H2O + Maltose → 2 Beta-D-Glucose  (q)
   Genes: GRMZM2G146192 or GRMZM2G015804 or GRMZM2G146192 or GRMZM2G426467 or GRMZM2G146192 or AC234160.1_FG003 or GRMZM2G146192 or GRMZM2G115065 or GRMZM2G015804 or GRMZM2G426467 or GRMZM2G015804 or AC234160.1_FG003 or GRMZM2G015804 or GRMZM2G115065 or GRMZM2G426467 or AC234160.1_FG003 or GRMZM2G426467 or GRMZM2G115065 or AC234160.1_FG003 or GRMZM2G115065

43. maltose glucohydrolase
   H2O + Maltose → 2 Alpha-D-Glucose  (q)
   Genes: GRMZM2G163129

44. cellobiose glucohydrolase
   H2O + Maltose → 2 Alpha-Glucose  (q)

45. ATP alpha-D-glucose-1-phosphate adenylyltransferase
   ATP + D-Glucose 1-Phosphate → ADP-D-Glucose + Diphosphate  (cytosol)
   Genes: GRMZM2G144002 or GRMZM2G391936 or GRMZM2G144002 or GRMZM2G163437 or GRMZM2G391936 or GRMZM2G163437

46. ATP alpha-D-glucose-1-phosphate adenylyltransferase
   ATP + D-Glucose 1-Phosphate → Diphosphate + ADP-D-Glucose  (compartment p)
   Genes: GRMZM2G144002 or GRMZM2G391936 or GRMZM2G144002 or GRMZM2G163437 or GRMZM2G391936 or GRMZM2G163437

47. ADP-glucose 1,4-alpha-D-glucan 4-alpha-D-glucosyltransferase
   36 H+ + 15 ADP-D-Glucose → 12 H2O + 15 ADP + 1-4-Alpha-D-Glucan  (compartment p)
   Genes: GRMZM2G129451 or GRMZM2G126988 or GRMZM2G348551 or GRMZM2G044744 or du1 or GRMZM2G121612 or ss1 or wx1 or GRMZM2G008263 or su2 or GRMZM2G046117 or GRMZM2G105791 or GRMZM2G419257 or GRMZM2G130043 or GRMZM5G897776

48. 1,4-alpha-D-Glucan 1,4-alpha-D-glucan 6-alpha-D-(1,4-alpha-D-glucano)-transferase
   12 H2O + 2 1-4-Alpha-D-Glucan → 36 H+ + Glycogens  (compartment p)
   Genes: GRMZM2G088753

49. 1,4-alpha-D-Glucan glucanohydrolase
   Glycogens → Dextrin  (compartment p)

50. 1,4-alpha-D-Glucan orthophosphate alpha-D-glucosyltransferase
   15 Orthophosphate + Glycogens → 15 D-Glucose 1-Phosphate + 1-4-Alpha-D-Glucan  (compartment p)
   Genes: GRMZM2G074158 or GRMZM2G147770

51. 1,4-alpha-D-Glucan maltohydrolase
   Glycogens → 15 Maltose  (compartment p)
   Genes: GRMZM2G035749

52. R09995
   15 H2O + Glycogens → 15 Alpha,Alpha-Trehalose  (compartment p)

53. ATP alpha-D-glucose-1-phosphate adenylyltransferase
   ATP + D-Glucose 1-Phosphate → Diphosphate + ADP-D-Glucose  (q)
   Genes: GRMZM2G144002 or GRMZM2G391936 or GRMZM2G144002 or GRMZM2G163437 or GRMZM2G391936 or GRMZM2G163437

54. ADP-glucose 1,4-alpha-D-glucan 4-alpha-D-glucosyltransferase
   36 H+ + 15 ADP-D-Glucose → 12 H2O + 15 ADP + 1-4-Alpha-D-Glucan  (q)
   Genes: GRMZM2G129451 or GRMZM2G126988 or GRMZM2G348551 or GRMZM2G044744 or du1 or GRMZM2G121612 or ss1 or wx1 or GRMZM2G008263 or su2 or GRMZM2G046117 or GRMZM2G105791 or GRMZM2G419257 or GRMZM2G130043 or GRMZM5G897776

55. 1,4-alpha-D-Glucan 1,4-alpha-D-glucan 6-alpha-D-(1,4-alpha-D-glucano)-transferase
   12 H2O + 2 1-4-Alpha-D-Glucan → 36 H+ + Glycogens  (q)
   Genes: GRMZM2G088753

56. 1,4-alpha-D-Glucan glucanohydrolase
   Glycogens → Dextrin  (q)

57. 1,4-alpha-D-Glucan orthophosphate alpha-D-glucosyltransferase
   15 Orthophosphate + Glycogens → 15 D-Glucose 1-Phosphate + 1-4-Alpha-D-Glucan  (q)
   Genes: GRMZM2G074158 or GRMZM2G147770

58. 1,4-alpha-D-Glucan maltohydrolase
   Glycogens → 15 Maltose  (q)
   Genes: GRMZM2G035749

59. R09995
   15 H2O + Glycogens → 15 Alpha,Alpha-Trehalose  (q)

60. GTP alpha-D-glucose-1-phosphate guanylyltransferase
   GTP + D-Glucose 1-Phosphate → GDP-D-Glucose + Diphosphate  (cytosol)

61. GDPglucose 1,4-beta-D-glucan 4-beta-D-glucosyltransferase
   30 GDP-D-Glucose → 30 GDP + 1-4-Beta-D-Glucan  (cytosol)
   Genes: (cesa12 and cesa11 and cesa11) or cesa1 or cesa4 or cesa8 or cesa7 or cesa2 or cesa3 or cesa9 or cesa5 or cesa6

62. 1,4-(1,3 1,4)-beta-D-Glucan 4-glucanohydrolase
   1-4-Beta-D-Glucan + 15 H2O → 15 Cellobiose  (cytosol)

63. 1,4-alpha-D-Glucan 1,4-alpha-D-glucan 6-alpha-D-(1,4-alpha-D-glucano)-transferase
   2 1-4-Alpha-D-Glucan + 12 H2O → 36 H+ + Glycogens  (cytosol)
   Genes: GRMZM2G088753

64. 1,4-alpha-D-Glucan orthophosphate alpha-D-glucosyltransferase
   15 Orthophosphate + Glycogens → 15 D-Glucose 1-Phosphate + 1-4-Alpha-D-Glucan  (cytosol)
   Genes: GRMZM2G074158 or GRMZM2G147770